A KEGG organism pathway
Organism: Streptococcus agalactiae ILRI005 (Prokaryotes > Bacteria > Bacilli > Streptococcus)
Genes are placed on KEGG's reference pathway by orthology. The organism may not use every step.

## Reaction sequence 1 (genes listed for only part of it)
1) D-Glucose 1-phosphate => UDP-glucose. UTP + D-Glucose 1-phosphate <=> Diphosphate + UDP-glucose (R00289, EC 2.7.7.9). Catalysed by UTP--glucose-1-phosphate uridylyltransferase: MSA_4780.
2) UDP-glucose => Amylose. Reaction R00292. No gene is listed for this step.
3) From the substrate of step 1: D-Glucose 1-phosphate => ADP-glucose. ATP + D-Glucose 1-phosphate <=> Diphosphate + ADP-glucose (R00948, EC 2.7.7.27). Catalysed by glucose-1-phosphate adenylyltransferase: MSA_10010, MSA_10020.
4) ADP-glucose => Amylose. ADP-glucose + Amylose <=> ADP + Amylose (R02421, EC 2.4.1.21). Catalysed by starch synthase: MSA_10030.
5) Amylose <=> Starch (R02110, EC 2.4.1.18). Catalysed by 1,4-alpha-glucan branching enzyme: MSA_10000.

## Reaction sequence 2
1) Starch => D-Glucose 1-phosphate. Starch + Orthophosphate <=> Amylose + D-Glucose 1-phosphate (R02111, EC 2.4.1.1). Catalysed by glycogen phosphorylase: MSA_15620; 4-alpha-glucanotransferase: MSA_15630; pullulanase: MSA_9990.
2) D-Glucose 1-phosphate <=> D-Glucose 6-phosphate (R08639, EC 5.4.2.2). Catalysed by phosphoglucomutase: MSA_11880, MSA_5960.

## Further reactions
D-Glucose => D-Glucose 6-phosphate. ATP + D-Glucose <=> ADP + D-Glucose 6-phosphate (R00299, EC 2.7.1.2). Catalysed by glucokinase: MSA_5760.
D-Glucose 6-phosphate <=> D-Fructose 6-phosphate (R00771, EC 5.3.1.9). Catalysed by glucose-6-phosphate isomerase: MSA_4740.
alpha,alpha'-Trehalose 6-phosphate => D-Glucose + D-Glucose 6-phosphate. H2O + alpha,alpha'-Trehalose 6-phosphate <=> D-Glucose + D-Glucose 6-phosphate (R00837, EC 3.2.1.93). Catalysed by trehalose-6-phosphate hydrolase: MSA_2620.
alpha,alpha-Trehalose => alpha,alpha'-Trehalose 6-phosphate. alpha,alpha-Trehalose + Protein N(pi)-phospho-L-histidine <=> alpha,alpha'-Trehalose 6-phosphate + Protein histidine (R02780, EC 2.7.1.201). Catalysed by trehalose PTS system EIIBC or EIIBCA component: MSA_2610.
Cellobiose => 6-Phospho-beta-D-glucosyl-(1,4)-D-glucose. Protein N(pi)-phospho-L-histidine + Cellobiose <=> Protein histidine + 6-Phospho-beta-D-glucosyl-(1,4)-D-glucose (R11172, EC 2.7.1.205). Catalysed by cellobiose PTS system EIIA component: MSA_3960; cellobiose PTS system EIIB component: MSA_3970; cellobiose PTS system EIIC component: MSA_16900, MSA_3980.
6-Phospho-beta-D-glucosyl-(1,4)-D-glucose => D-Glucose 6-phosphate + D-Glucose. 6-Phospho-beta-D-glucosyl-(1,4)-D-glucose + H2O <=> D-Glucose + D-Glucose 6-phosphate (R00839, EC 3.2.1.86). Catalysed by 6-phospho-beta-glucosidase: MSA_12210, MSA_9360.
Starch <=> Dextrin + Maltose (R02112, EC 3.2.1.1). Catalysed by alpha-amylase: MSA_8500.
Maltose => Maltose 6'-phosphate. Protein N(pi)-phospho-L-histidine + Maltose <=> Protein histidine + Maltose 6'-phosphate (R04111, EC 2.7.1.208). Catalysed by maltose PTS system EIICB or EIICBA component: MSA_20560.
Maltose 6'-phosphate => Maltose. Maltose 6'-phosphate + H2O <=> Maltose + Orthophosphate (R10486, EC 3.1.3.90). Catalysed by maltose 6'-phosphate phosphatase: MSA_20550.
Maltose => D-Glucose + Amylose. Amylose + n D-Glucose <=> n Maltose (R05196, EC 2.4.1.25). Catalysed by 4-alpha-glucanotransferase: MSA_15630.
Maltodextrin => Maltose. Maltodextrin + H2O <=> Maltose (R11262, EC 3.2.1.1). Catalysed by alpha-amylase: MSA_8500.
Sucrose => D-Glucose + D-Fructose. Sucrose + H2O <=> D-Fructose + D-Glucose (R00801, EC 3.2.1.26). Catalysed by beta-fructofuranosidase: MSA_18160.
D-Fructose => D-Fructose 6-phosphate. ATP + D-Fructose <=> ADP + D-Fructose 6-phosphate (R00760, EC 2.7.1.4). Catalysed by fructokinase: MSA_18140.
Sucrose => Sucrose 6-phosphate. Sucrose + Protein N(pi)-phospho-L-histidine <=> Sucrose 6-phosphate + Protein histidine (R00811, EC 2.7.1.211). Catalysed by sucrose PTS system EIIBCA or EIIBC component: MSA_18150.
Sucrose 6-phosphate => D-Fructose + D-Glucose 6-phosphate. Sucrose 6-phosphate + H2O <=> D-Fructose + D-Glucose 6-phosphate (R03921, EC 3.2.1.26). Catalysed by beta-fructofuranosidase: MSA_18160.

This pathway is Starch and sucrose metabolism - Streptococcus agalactiae ILRI005.
KEGG pathway sagi00500
Class: Metabolism > Carbohydrate metabolism

## Modules complete in this genome
Glycogen degradation, glycogen => glucose-6P (M00855)
Glycogen biosynthesis, glucose-1P => glycogen/starch (M00854)
